4,4'-diapolycopenedioate biosynthesis in Lactiplantibacillus plantarum WCFS1
Subsystem of LPL_RA8 (Devlin-Moyer/macaw), a genome-scale metabolic model of Lactiplantibacillus plantarum WCFS1. It holds 5 reactions and 2 genes.

- 2 (2E,6E)-farnesyl diphosphate → presqualene diphosphate + diphosphate in the system. presqualene diphosphate synthase;presqualene synthase;farnesyl-diphosphate:farnesyl-diphosphate farnesyltransferase (EC 2.5.1.103), encoded by lp_3263. PMID 12426357, 16020541, 16269684.
- presqualene diphosphate → 15-cis-4,4'-diapophytoene + diphosphate in the system. dehydrosqualene synthase, encoded by lp_3263. PMID 12426357, 16020541, 16269684.
- 15-cis-4,4'-diapophytoene + FAD + H+ → all-trans-4,4'-diapophytofluene + FADH2 in the system. dehydrosqualene desaturase;4,4'-diapophytoene desaturase, encoded by lp_3262. PMID 11566453, 8002598.
- all-trans-4,4'-diapophytofluene + FAD + H+ → all-trans-4,4'-diapo-zeta-carotene + FADH2 in the system. 4,4'-diapophytofluene desaturase, encoded by lp_3262. PMID 11566453, 8002598.
- all-trans-4,4'-diapo-zeta-carotene + FAD + H+ → all-trans-4,4'-diaponeurosporene + FADH2 in the system. 4,4'-diapo-zeta-carotene desaturase, encoded by lp_3262.